Fructose and mannose metabolism in Escherichia coli O104 H4 str 2011C 3493
Subsystem of EMBL GEMs Escherichia coli O104 H4 str 2011C 3493, a genome-scale metabolic model of Escherichia coli O104 H4 str 2011C 3493. It holds 3 reactions and 3 genes.
The model file names no subsystems; reactions are grouped by the subsystem or pathway that their identifiers have in BiGG, VMH, KEGG or MetaCyc, so a group may be only a fragment of its pathway.

1. D Fructose 1 phosphate D glyceraldehyde 3 phosphate lyase (FBA2), EC 4.1.2.13
   D-Fructose 1-phosphate <-> Dihydroxyacetone phosphate + D-Glyceraldehyde  (cytosol)
   Genes: YP_006779269.1

2. L-rhamnose transport via proton symport (RMNt)
   H+ [extracellular space] + L-Rhamnose [extracellular space] -> H+ [cytosol] + L-Rhamnose [cytosol]
   Genes: YP_006781511.1

3. D sorbitol dehydrogenase  D fructose producing (SBTD_D2), EC 1.1.1.15
   NAD+ + D-Sorbitol -> D-Fructose + H+ + NADH  (cytosol)
   Genes: YP_006778913.1